Reactions with no subsystem in Blautia wexlerae DSM 19850
Subsystem of AGORA 1.03 Blautia wexlerae DSM 19850, a genome-scale metabolic model of Blautia wexlerae DSM 19850. It holds 6 reactions and 20 genes.

1. ATP synthase (four protons for one ATP) (ATPS4)
   ADP [cytosol] + 4 proton [extracellular space] + hydrogenphosphate [cytosol] -> ATP [cytosol] + Water [cytosol] + 3 proton [cytosol]
   Genes: (g.207068.CDS.2215 or g.207068.CDS.4362) and unknown gene and (g.207068.CDS.4226 or g.207068.CDS.2700) and (g.207068.CDS.2739 or g.207068.CDS.4015) and (g.207068.CDS.4197 or g.207068.CDS.2591) and (g.207068.CDS.4280 or g.207068.CDS.2503) and (g.207068.CDS.2585 or g.207068.CDS.4149) and (g.207068.CDS.4290 or g.207068.CDS.2340) and (g.207068.CDS.4045 or g.207068.CDS.2078)

2. cytochrome oxidase bd (ubiquinol-8: 2 protons) (CYTBD)
   2 proton [cytosol] + 0.5 O2 [cytosol] + Ubiquinol-8 [cytosol] -> Water [cytosol] + 2 proton [extracellular space] + Ubiquinone-8 [cytosol]
   Genes: unknown genes and g.207068.CDS.2015 and unknown gene and (g.207068.CDS.2029 or g.207068.CDS.913) and unknown gene

3. NADH dehydrogenase (menaquinone-8 & 0 protons) (NADH10)
   proton + Menaquinone 8 + Nicotinamide adenine dinucleotide - reduced -> Menaquinol 8 + Nicotinamide adenine dinucleotide  (cytosol)
   Genes: g.207068.CDS.3857

4. NADH dehydrogenase (ubiquinone-8 ) (NADH5)
   proton + Nicotinamide adenine dinucleotide - reduced + Ubiquinone-8 -> Nicotinamide adenine dinucleotide + Ubiquinol-8  (cytosol)
   Genes: g.207068.CDS.3857

5. NADH dehydrogenase (demethylmenaquinone-8 & 0 protons) (NADH9)
   2-Demethylmenaquinone 8 + proton + Nicotinamide adenine dinucleotide - reduced -> 2-Demethylmenaquinol 8 + Nicotinamide adenine dinucleotide  (cytosol)
   Genes: g.207068.CDS.3857

6. biomass146
   0.0079397 10-Formyltetrahydrofolate + 0.0079397 2-Demethylmenaquinone 8 + 0.0079397 5-Methyltetrahydrofolate + 0.0079397 acyl carrier protein + 0.0018061 Peptidoglycan polymer (n subunits) + 0.0079397 Adenosylcobalamin + 0.0018061 Anteisoheptadecanoyllipoteichoic acid (n=24), linked, unsubstituted + 0.0018061 Anteisoheptadecanoyllipoteichoic acid (n=24), linked, N-acetyl-D-glucosamine + 0.0018061 Anteisoheptadecanoyllipoteichoic acid (n=24), linked, D-alanine substituted + 0.0018061 Anteisoheptadecanoyllipoteichoic acid (n=24), linked, glucose substituted + 0.26756 L-alanine + 0.0079397 S-Adenosyl-L-methionine + 0.1934 L-argininium(1+) + 0.14833 L-asparagine + 0.14833 L-aspartate(1-) + 41.2914 ATP + 0.0079397 calcium(2+) + 0.0079397 Chloride + 0.0085871 cardiolipin (tetraoctadecanoyl, n-C18:0) + 0.0085871 cardiolipin (14-methyl-hexadecanoyl, anteiso-C17) + 0.0085871 cardiolipin (15-methyl-hexadecanoyl, iso-C17) + 0.0079397 Coenzyme A + 0.0079397 Co2+ + 0.026124 CTP + 0.0079397 Cu2+ + 0.056954 L-cysteine + 0.015746 dATP + 0.011129 dCTP + 0.011129 dGTP + DNA replication + 0.015746 dTTP + 0.0079397 Flavin adenine dinucleotide oxidized + 0.0079397 Fe2+ + 0.0079397 Fe3+ + 0.26101 L-glutamine + 0.26101 L-glutamate(1-) + 0.40933 Glycine + 0.0018061 glycerol teichoic acid (n=45), linked, unsubstituted + 0.0018061 glycerol teichoic acid (n=45), linked, D-ala substituted + 0.0018061 glycerol teichoic acid (n=45), linked, glucose substituted + 0.0079397 Reduced glutathione + 0.042403 GTP + 41.257 proton + 0.081948 L-histidine + 0.0018061 Isoheptadecanoyllipoteichoic acid (n=24), linked, unsubstituted + 0.0018061 Isoheptadecanoyllipoteichoic acid (n=24), linked, N-acetyl-D-glucosamine + 0.0018061 Isoheptadecanoyllipoteichoic acid (n=24), linked, D-alanine substituted + 0.0018061 Isoheptadecanoyllipoteichoic acid (n=24), linked, glucose substituted + 0.27043 L-isoleucine + 0.0079397 potassium + 0.34746 L-leucine + 0.3237 L-lysinium(1+) + 0.1135 L-methionine + 0.0079397 magnesium + 0.0079397 Mn2+ + 0.0079397 Menaquinone 8 + 0.0079397 Nicotinamide adenine dinucleotide + 0.0079397 Nicotinamide adenine dinucleotide phosphate + 0.0085871 phosphatidylethanolamine (dioctadecanoyl, n-C18:0) + 0.0085871 Phosphatidylethanolamine (14-methyl-hexadecanoyl, anteiso-C17) + 0.0085871 Phosphatidylethanolamine (15-methyl-hexadecanoyl, iso-C17) + 0.0085871 Phosphatidylglycerol (dioctadecanoyl, n-C18:0) + 0.0085871 Phosphatidylglycerol (14-methyl-hexadecanoyl, anteiso-C17) + 0.0085871 Phosphatidylglycerol (15-methyl-hexadecanoyl, iso-C17) + 0.17619 L-phenylalanine + 0.0079397 Protoheme + 0.16103 L-proline + Protein biosynthesis + 0.0079397 Putrescine + 0.0079397 Pyridoxal 5-phosphate + 0.0079397 Ubiquinone-8 + 0.0079397 Riboflavin + RNA transcription + 0.21675 L-serine + 0.0079397 Siroheme + 0.0079397 sulfate + 0.0079397 Spermidine + 0.0018061 Stearoyllipoteichoic acid (n=24), linked, unsubstituted + 0.0018061 Stearoyllipoteichoic acid (n=24), linked, N-acetyl-D-glucosamine + 0.0018061 Stearoyllipoteichoic acid (n=24), linked, D-alanine substituted + 0.0018061 Stearoyllipoteichoic acid (n=24), linked, glucose substituted + 0.0018061 minor teichoic acid (acetylgalactosamine glucose phosphate, n=30) + 0.0079397 5,6,7,8-Tetrahydrofolate + 0.0079397 Thiamine diphosphate + 0.18684 L-threonine + 0.054496 L-tryptophan + 0.11104 L-tyrosine + 0.0018061 Undecaprenyl diphosphate + 0.028225 UTP + 0.30772 L-valine + 0.0079397 Zinc -> 0.0072242 Peptidoglycan polymer (n-1 subunits) + 41.257 ADP + 0.0079397 apoprotein + Produced biomass + 0.0079397 Cobinamide + 0.0079397 5,6-Dimethylbenzimidazole + 45.354 Water + 41.2491 hydrogenphosphate + 0.1849 Diphosphate  (cytosol)